One subsystem of Lactobacillus hayakitensis DSM 18933 = JCM 14209 (Tjmoutinho/Lactobacillus), a genome-scale metabolic model of Ligilactobacillus hayakitensis DSM 18933 = JCM 14209: 7 reactions and 2 genes.
The model file names no subsystems; reactions are grouped by the subsystem or pathway that their identifiers have in BiGG, VMH, KEGG or MetaCyc, so a group may be only a fragment of its pathway.

1. L-Tyrosine:2-oxoglutarate aminotransferase, EC 2.6.1.1, 2.6.1.5, 2.6.1.57
   2-Oxoglutarate + L-Tyrosine <=> L-Glutamate + p-hydroxyphenylpyruvate  (cytosol)
   Genes: 1423755_._3_._peg_._1365 or 1423755_._3_._peg_._842

2. all-trans-octaprenyl-diphosphate:4-hydroxybenzoate 3-octaprenyltransferase, EC 2.5.1.-, 2.5.1.39
   4-Hydroxybenzoate + Farnesylfarnesylgeraniol => PPi + H+ + 3-Octaprenyl-4-hydroxybenzoate  (cytosol)

3. 3-octaprenyl-4-hydroxybenzoate carboxy-lyase, EC 4.1.1.-
   H+ + 3-Octaprenyl-4-hydroxybenzoate => CO2 + 2-Octaprenylphenol  (cytosol)

4. S-adenosyl-L-methionine:3-(all-trans-octaprenyl)benzene-1,2-diol 2-O-methyltransferase, EC 2.1.1.222
   S-Adenosyl-L-methionine + 2-Octaprenyl-6-hydroxyphenol => S-Adenosyl-homocysteine + H+ + 2-Octaprenyl-6-methoxyphenol  (cytosol)

5. rxn03397_c, EC 2.1.1.201
   S-Adenosyl-L-methionine + 2-Octaprenyl-6-methoxy-1,4-benzoquinone => S-Adenosyl-homocysteine + H+ + 2-Octaprenyl-3-methyl-6-methoxy-1,4-benzoquinone  (cytosol)

6. 2-Octaprenyl-3-methyl-6-methoxy-1,4-benzoquinone ,NADPH2:oxygen oxidoreductase, EC 1.14.13.-
   NADPH + O2 + H+ + 2-Octaprenyl-3-methyl-6-methoxy-1,4-benzoquinone => H2O + NADP + 2-Octaprenyl-3-methyl-5-hydroxy-6-methoxy-1,4-benzoquinone  (cytosol)

7. 3-demethylubiquinone-9 3-o-methyltransferase, EC 2.1.1.64
   S-Adenosyl-L-methionine + 2-Octaprenyl-3-methyl-5-hydroxy-6-methoxy-1,4-benzoquinone => S-Adenosyl-homocysteine + H+ + Ubiquinone-8  (cytosol)

Subsystem: Ubiquinone and other terpenoid-quinone biosynthesis